A KEGG organism pathway
Organism: Xanthomonas citri subsp. citri UI6 (Prokaryotes > Bacteria > other Gammaproteobacteria > Xanthomonas)
Genes are placed on KEGG's reference pathway by orthology. The organism may not use every step.

Reaction sequence 1 (genes listed for only part of it):
1) 3-Phospho-D-glycerate => 3-Phosphonooxypyruvate. 3-Phospho-D-glycerate + NAD+ <=> 3-Phosphonooxypyruvate + NADH + H+ (R01513, EC 1.1.1.95). Catalysed by D-3-phosphoglycerate dehydrogenase / 2-oxoglutarate reductase: J158_00133, J158_01988.
2) 3-Phosphonooxypyruvate => O-Phospho-L-serine. O-Phospho-L-serine + 2-Oxoglutarate <=> 3-Phosphonooxypyruvate + L-Glutamate (R04173, EC 2.6.1.52). Catalysed by phosphoserine aminotransferase: J158_01797.
3) O-Phospho-L-serine => L-Serine. Reaction R00582. No gene is listed for this step.

Further reactions:
* Glycine => L-Serine. 5,10-Methylenetetrahydrofolate + Glycine + H2O <=> Tetrahydrofolate + L-Serine (R00945, EC 2.1.2.1). Catalysed by glycine hydroxymethyltransferase: J158_00863.
* 2-Phospho-D-glycerate <=> Phosphoenolpyruvate. 2-Phospho-D-glycerate <=> Phosphoenolpyruvate + H2O (R00658, EC 4.2.1.11). Catalysed by enolase 1/2/3: J158_01861.
* Phosphoenolpyruvate => Oxaloacetate. Orthophosphate + Oxaloacetate <=> H2O + Phosphoenolpyruvate + CO2 (R00345, EC 4.1.1.31). Catalysed by phosphoenolpyruvate carboxylase: J158_00930.
* Oxaloacetate => (S)-Malate. (S)-Malate + NAD+ <=> Oxaloacetate + NADH + H+ (R00342, EC 1.1.1.37). Catalysed by malate dehydrogenase: J158_01130.
* Acetate <=> Acetyl-CoA. ATP + Acetate + CoA <=> AMP + Diphosphate + Acetyl-CoA (R00235, EC 6.2.1.1). Catalysed by acetyl-CoA synthetase: J158_04312.
* (2R)-3-Sulfolactate => 3-Sulfopyruvate. (2R)-3-Sulfolactate + NAD+ <=> 3-Sulfopyruvate + NADH + H+ (R07136, EC 1.1.1.37). Catalysed by malate dehydrogenase: J158_01130.
* Glycerone phosphate <=> D-Fructose 1,6-bisphosphate. D-Fructose 1,6-bisphosphate <=> Glycerone phosphate + D-Glyceraldehyde 3-phosphate (R01068, EC 4.1.2.13). Catalysed by fructose-bisphosphate aldolase, class I: J158_03507.
* D-Fructose 1,6-bisphosphate => D-Fructose 6-phosphate. D-Fructose 1,6-bisphosphate + H2O <=> D-Fructose 6-phosphate + Orthophosphate (R00762, EC 3.1.3.11). Catalysed by fructose-1,6-bisphosphatase I: J158_00236.
* D-Fructose 6-phosphate => D-Fructose 1,6-bisphosphate. ATP + D-Fructose 6-phosphate <=> ADP + D-Fructose 1,6-bisphosphate (R00756, EC 2.7.1.11). Catalysed by ATP-dependent phosphofructokinase / diphosphate-dependent phosphofructokinase: J158_03600.
* Methanol => Formaldehyde. Methanol + 2 Ferricytochrome cL <=> Formaldehyde + 2 Ferrocytochrome cL + 2 H+ (R01146, EC 1.1.2.10). Catalysed by lanthanide-dependent methanol dehydrogenase: J158_00766.
* L-Serine => 5,10-Methylenetetrahydromethanopterin. L-Serine + 5,6,7,8-Tetrahydromethanopterin <=> 5,10-Methylenetetrahydromethanopterin + Glycine + H2O (R09099, EC 2.1.2.1). Catalysed by glycine hydroxymethyltransferase: J158_00863.
* 2-Phospho-D-glycerate <=> 3-Phospho-D-glycerate (R01518, EC 5.4.2.11). Catalysed by 2,3-bisphosphoglycerate-dependent phosphoglycerate mutase: J158_03044.
* Pyruvate => Phosphoenolpyruvate. ATP + Pyruvate + H2O <=> AMP + Phosphoenolpyruvate + Orthophosphate (R00199, EC 2.7.9.2). Catalysed by pyruvate, water dikinase: J158_02189.
* Formaldehyde <=> S-(Hydroxymethyl)glutathione. Glutathione + Formaldehyde <=> S-(Hydroxymethyl)glutathione (R06982, EC 4.4.1.22). Catalysed by S-(hydroxymethyl)glutathione synthase: J158_00855.
* S-(Hydroxymethyl)glutathione => S-Formylglutathione. S-(Hydroxymethyl)glutathione + NAD+ <=> S-Formylglutathione + NADH + H+ (R06983, EC 1.1.1.284). Catalysed by S-(hydroxymethyl)glutathione dehydrogenase / alcohol dehydrogenase: J158_00770, J158_00854.
* S-Formylglutathione => Formate. S-Formylglutathione + H2O <=> Formate + Glutathione (R00527, EC 3.1.2.12). Catalysed by S-formylglutathione hydrolase: J158_00856.

The pathway described above: Methane metabolism - Xanthomonas citri subsp. citri UI6
KEGG pathway xcj00680
Class: Metabolism > Energy metabolism

Methane is metabolized principally by methanotrophs and methanogens in the global carbon cycle. Methanotrophs consume methane as the only source of carbon, while methanogens produce methane as a metabolic byproduct. Methylotrophs, which are microorganisms that can obtain energy for growth by oxidizing one-carbon compounds, such as methanol and methane, are situated between methanotrophs and methanogens. Methanogens can obtain energy for growth by converting a limited number of substrates to methane under anaerobic conditions. Three types of methanogenic pathways are known: CO2 to methane, methanol to methane, and acetate to methane. Methanogens use 2-mercaptoethanesulfonate (CoM; coenzyme M) as the terminal methyl carrier in methanogenesis and have four enzymes for CoM biosynthesis. Coenzyme B-Coenzyme M heterodisulfide reductase (Hdr), requiring for the final reaction steps of methanogenic pathway, is divided into two types: cytoplasmic HdrABC in most methanogens and membrane-bound HdrED in Methanosarcina species. In methanotrophs and methyltrophs methane is oxidized to form formaldehyde, which is at the diverging point for further oxidation to CO2 for energy source and assimilation for biosynthesis. There are three pathways that convert formaldehyde to C2 or C3 compounds: serine pathway, ribulose monophosphate pathway, and xylulose monophosphate pathway. The first two pathways are found in prokaryotes and the third is found in yeast. As a special case of methylotrophs, various amines can be used as carbon sources in trimethylamine metabolism.
